EMBL GEMs Variovorax paradoxus 110B: Lipopolysaccharide Biosynthesis / Recycling
Organism: Variovorax paradoxus 110B
15 reactions and 14 genes.
The model file names no subsystems; reactions are grouped by the subsystem or pathway that their identifiers have in BiGG, VMH, KEGG or MetaCyc, so a group may be only a fragment of its pathway.

reaction | equation | compartment | EC | gene rule | PMID
KDOPS: 3-deoxy -D-manno-octulosonic -acid 8-phosphate synthase | D-Arabinose 5-phosphate + H2O + Phosphoenolpyruvate -> 3-Deoxy-D-manno-octulosonate 8-phosphate + Phosphate | cytosol | 2.5.1.55 | WP_019653285.1 | -
KDOPP: 3-deoxy-manno-octulosonate-8-phosphatase | H2O + 3-Deoxy-D-manno-octulosonate 8-phosphate -> 3-Deoxy-D-manno-2-octulosonate + Phosphate | cytosol | 3.1.3.45 | WP_019653675.1 | -
KDOCT2: 3-deoxy-manno-octulosonate cytidylyltransferase | CTP + 3-Deoxy-D-manno-2-octulosonate -> CMP-3-deoxy-D-manno-octulosonate + Diphosphate | cytosol | 2.7.7.38 | WP_019652460.1 | -
MOAT: 3-deoxy-D-manno-octulosonic acid transferase | CMP-3-deoxy-D-manno-octulosonate + 2,3,2'3'-Tetrakis(beta-hydroxymyristoyl)-D-glucosaminyl-1,6-beta-D-glucosamine 1,4'-bisphosphate -> CMP + H+ + KDO-lipid IV(A) | cytosol | 2.4.99.12 | WP_019654853.1 | -
MOAT2: 3-deoxy-D-manno-octulosonic acid transferase | CMP-3-deoxy-D-manno-octulosonate + KDO-lipid IV(A) -> CMP + H+ + KDO(2)-lipid IV(A) | cytosol | 2.4.99.13 | WP_019654853.1 | -
EDTXS1: Endotoxin Synthesis (lauroyl transferase) | Dodecanoyl-ACP (n-C12:0ACP) + KDO(2)-lipid IV(A) -> Acyl carrier protein + KDO(2)-lipid IV(A) with laurate | cytosol | 2.3.1.241 | WP_019654446.1 | -
UAGAAT: UDP-N-acetylglucosamine acyltransferase | (R)-3-Hydroxytetradecanoyl-[acyl-carrier protein] + UDP-N-acetyl-D-glucosamine <-> Acyl carrier protein + UDP-3-O-(3-hydroxytetradecanoyl)-N-acetylglucosamine | cytosol | 2.3.1.129 | lpxA or (acpP and lpxA) | -
UHGADA: UDP-3-O-acetylglucosamine deacetylase | H2O + UDP-3-O-(3-hydroxytetradecanoyl)-N-acetylglucosamine -> Acetate + UDP-3-O-(3-hydroxytetradecanoyl)-D-glucosamine | cytosol | 3.5.1.108 | WP_019656765.1 | -
U23GAAT: UDP-3-O-(3-hydroxymyristoyl)glucosamine acyltransferase | (R)-3-Hydroxytetradecanoyl-[acyl-carrier protein] + UDP-3-O-(3-hydroxytetradecanoyl)-D-glucosamine -> Acyl carrier protein + H+ + UDP-2,3-bis(3-hydroxytetradecanoyl)glucosamine | cytosol | 2.3.1.191 | WP_019652432.1 | -
LPADSS: Lipid A disaccaride synthase | 2,3-Bis(3-hydroxytetradecanoyl)-beta-D-glucosaminyl 1-phosphate + UDP-2,3-bis(3-hydroxytetradecanoyl)glucosamine -> H+ + Lipid A Disaccharide + UDP | cytosol | 2.4.1.182 | WP_019652435.1 | -
TDSK: Tetraacyldisaccharide 4'kinase | ATP + Lipid A Disaccharide -> ADP + H+ + 2,3,2'3'-Tetrakis(beta-hydroxymyristoyl)-D-glucosaminyl-1,6-beta-D-glucosamine 1,4'-bisphosphate | cytosol | 2.7.1.130 | WP_019652462.1 | -
USHD: UDP-sugar hydrolase | H2O + UDP-2,3-bis(3-hydroxytetradecanoyl)glucosamine -> 2 H+ + 2,3-Bis(3-hydroxytetradecanoyl)-beta-D-glucosaminyl 1-phosphate + UMP | cytosol | 3.6.1.54 | WP_020722910.1 | -
EDTXS2: Endotoxin Synthesis (myristoyl transferase) | KDO(2)-lipid IV(A) with laurate + Myristoyl-ACP (n-C14:0ACP) -> Acyl carrier protein + KDO(2)-lipid (A) | cytosol | 2.3.1.243 | - | -
LIPAabcpp: Lipid A transport via ABC system (periplasm) | ATP [cytosol] + H2O [cytosol] + KDO(2)-lipid (A) [cytosol] -> ADP [cytosol] + H+ [cytosol] + Phosphate [cytosol] + KDO(2)-lipid (A) [periplasm] | several | - | WP_019652859.1 or FHY06_RS09215 | -
LIPAabctex: Lipid A transport via ABC system (periplasm to extracellular) | ATP [cytosol] + H2O [cytosol] + KDO(2)-lipid (A) [periplasm] -> ADP [cytosol] + H+ [cytosol] + Phosphate [cytosol] + KDO(2)-lipid (A) [extracellular space] | several | - | - | -

Genes: WP_019654446.1, WP_019652460.1, WP_019653675.1, WP_019653285.1, WP_019652859.1, FHY06_RS09215, WP_019652435.1, WP_019654853.1, WP_019652462.1, WP_019652432.1, lpxA, acpP, WP_019656765.1, WP_020722910.1